One subsystem of Geobacter metallireducens GS-15 (cnapy-org/metabolic-pathway-maps), a genome-scale metabolic model of Geobacter metallireducens GS-15: 4 reactions and 7 genes.

1. Lactate dehydrogenase
   Dihydrolipoyl carrier protein LarG + Menaquinol 8 + 2 Pyruvate <-> 2 D-Lactate + Lipoyl carrier protein LarG + Menaquinone 8  (cytosol)
   Genes: larF [Gmet_3246] and larD [Gmet_3245] and larG [Gmet_0985]

2. Succinyl:D-lactate coenzyme A transferase
   D-Lactate + Succinyl-CoA <-> Lactoyl-CoA + Succinate  (cytosol)
   Genes: ato-1 [Gmet_3044] or ato-2 [Gmet_1730]

3. Lactoyl coA dehydratase, EC 4.2.1.54
   Lactoyl-CoA -> H2O + Acrylyl CoA  (cytosol)
   Genes: Gmet_0545

4. Lactate racemase, EC 5.1.2.1
   L-Lactate <-> D-Lactate  (cytosol)
   Genes: larA [Gmet_3244]

Genes: ato-1, ato-2, larF, larD, larG, Gmet_0545, larA

Subsystem: Anaplerotic Pathway